AGORA2 Escherichia coli 2872800: Propanoate metabolism
Organism: Escherichia coli 2872800
17 reactions and 33 genes.

1. 2-Hydroxybutyrate:NAD+ Oxidoreductase (2HBO), EC 1.1.1.27
   2-Hydroxybutyrate + NAD+ <-> 2-Oxobutanoate + H+ + NADH  (cytosol)
   Genes: EC2872800_RS03995
   Rhea 36374; KEGG R01000; MetaNetX MNXR94796

2. 2-Oxobutanoate formate lyase (OBTFL), EC 2.3.1.54
   2-Oxobutanoate + CoA -> Formate + Propanoyl-CoA  (cytosol)
   Genes: (EC2872800_RS02330 or EC2872800_RS18250 or EC2872800_RS06175) or EC2872800_RS06175
   MetaNetX MNXR3938

3. 2-Methylcitrate Synthase (MCITS), EC 2.3.3.5
   H2O + Oxaloacetate + Propanoyl-CoA -> 2-methylcitrate(3-) + CoA + H+  (cytosol)
   Genes: (EC2872800_RS21015 or WP_001387255.1) or EC2872800_RS02045
   Rhea 23783; KEGG R00931; MetaNetX MNXR101417

4. 2-methylcitrate dehydratase (MCITD), EC 4.2.1.79
   2-methylcitrate(3-) -> (Z)-but-2-ene-1,2,3-tricarboxylate + H2O  (cytosol)
   Genes: WP_001391066.1 or EC2872800_RS21010
   MetaNetX MNXR33677

5. 2-methylisocitrate dehydratase (MICITD), EC 4.2.1.99
   (Z)-but-2-ene-1,2,3-tricarboxylate + H2O -> (2S,3R)-3-hydroxybutane-1,2,3-tricarboxylate  (cytosol)

6. methylisocitrate lyase (MCITL2), EC 4.1.3.30
   (2S,3R)-3-hydroxybutane-1,2,3-tricarboxylate <-> Pyruvate + Succinate  (cytosol)
   Genes: EC2872800_RS21020 or WP_000052146.1
   MetaNetX MNXR3442

7. Malonyl CoA pyruvate carboxytransferase (MALCOAPYRCT)
   Malonyl-CoA + Pyruvate <-> Acetyl-CoA + Oxaloacetate  (cytosol)
   Genes: EC2872800_RS00790
   MetaNetX MNXR14578

8. S 2 Methyl 3 oxopropanoyl CoA pyruvate carboxyltransferase (PYRCT)
   (S)-methylmalonyl-CoA(5-) + Pyruvate <-> Oxaloacetate + Propanoyl-CoA  (cytosol)
   Genes: EC2872800_RS00790
   MetaNetX MNXR84576

9. Propanoyl-CoA:acetyl-CoA C-acyltransferase (PPCOACAT)
   choloyl-CoA(4-) + Propanoyl-CoA <-> 3alpha,7alpha,12alpha-trihydroxy-24-oxo-5beta-cholestan-26-oyl-CoA(4-) + CoA  (cytosol)
   Genes: WP_001361018.1 or EC2872800_RS20935

10. Phosphate acetyltransferase (PTA2), EC 2.3.1.8
   phosphate + Propanoyl-CoA -> CoA + Propanoyl phosphate  (cytosol)
   Genes: WP_001388156.1 or WP_001394544.1 or EC2872800_RS11125
   MetaNetX MNXR4501

11. Propionate kinase (PPAKr), EC 2.7.2.1
   ADP + Propanoyl phosphate <-> ATP + Propionate  (cytosol)
   Genes: (EC2872800_RS11130 or WP_000095707.1 or EC2872800_RS06170) or EC2872800_RS06170 or EC2872800_RS06170
   MetaNetX MNXR4375

12. Acetate Coenzyme A Ligase (ADP-Forming) (ACCOAL), EC 6.2.1.13
   ATP + CoA + Propionate -> ADP + phosphate + Propanoyl-CoA  (cytosol)
   Genes: (EC2872800_RS21005 or WP_000010276.1) and (EC2872800_RS01750 or WP_001472719.1)
   MetaNetX MNXR95221

13. Acetyl Coenzyme A Synthase (Propionate) (ACS2), EC 6.2.1.17
   ATP + CoA + Propionate -> AMP + Propanoyl-CoA + Diphosphate  (cytosol)
   Genes: EC2872800_RS21005 or WP_000010276.1
   MetaNetX MNXR95222

14. 3-Hydroxypropionate Dehydrogenase (3HPPD), EC 1.1.1.59
   3-hydroxypropionate + NAD+ <-> H+ + 3-oxopropanoate + NADH  (cytosol)
   Genes: EC2872800_RS15215
   MetaNetX MNXR161

15. 3-Oxopropanoate:NADP+ oxidoreductase (decarboxylating, CoA-acetylating) (MMSAD5)
   CoA + 3-oxopropanoate + NADP+ <-> H+ + Malonyl-CoA + NADPH  (cytosol)
   Genes: WP_001289162.1 or WP_000799956.1 or EC2872800_RS04750
   MetaNetX MNXR8994

16. Acetoacetyl Coenzyme A:Acetate Coa-Transferase (AACOAT), EC 6.2.1.16
   Acetoacetate + ATP + CoA -> Acetoacetyl-CoA + AMP + Diphosphate  (cytosol)
   Genes: (EC2872800_RS13265 or EC2872800_RS06920 or WP_001295492.1) and unknown gene
   Rhea 16120; KEGG R01357; MetaNetX MNXR95136

17. Methylmalonyl-CoA mutase (MMM2r), EC 5.4.99.2
   Succinyl-CoA <-> (R)-methylmalonyl-CoA(5-)  (cytosol)
   Genes: WP_000064241.1 or EC2872800_RS07765
   MetaNetX MNXR3604